AGORA2 Turicibacter sp H121, a genome-scale metabolic model of Turicibacter sp H121: subsystems with one or two reactions

Aminobenzoate degradation
- 4-nitrophenyl phosphate(2-) + H2O => H+ + phosphate + 4-Hydroxynitrobenzene, p-Nitrophenol in the cytosol. 4-Nitrophenyl phosphate phosphohydrolase (EC 3.1.3.1, 3.1.3.2, 3.1.3.41), encoded by AT726_RS01025.

Fatty acid oxidation
- acyl carrier protein + Acetyl-CoA <=> Acetyl-ACP + CoA in the cytosol. Acetyl Coenzyme A Acp Transacylase (EC 2.3.1.38), encoded by AT726_RS07370 and AT726_RS07350.
- acyl carrier protein + Malonyl-CoA <=> CoA + Malonyl-[acyl-carrier protein] in the cytosol. Malonyl Coenzyme A-Acp Transacylase (EC 2.3.1.85), encoded by AT726_RS07360.

Biotin metabolism
- Holocarboxylase (biotin covalent bound to Lys residue of apoC) + ATP + Bicarbonate => ADP + Carboxybiotin-carboxyl-carrier protein + H+ + phosphate in the cytosol. biotin-carboxyl-carrier-protein:carbon-dioxide ligase (ADP-forming), encoded by AT726_RS07335 and AT726_RS11015 and unknown gene and AT726_RS07330.

Vitamin B6 metabolism
- D-Erythrose 4-phosphate + H2O + NAD+ <=> 4-Phospho-D-erythronate + 2 H+ + NADH in the cytosol. Erythrose 4-phosphate dehydrogenase (EC 1.2.1.72), encoded by AT726_RS06920.
- Glyceraldehyde 3-phosphate + L-glutamine + D-ribulose 5-phosphate(2-) => L-glutamate + 3 H2O + H+ + phosphate + Pyridoxal 5-phosphate in the cytosol. Pyridoxine biosynthesis glutamine amidotransferase (EC 2.4.2.-), encoded by AT726_RS07875 or (AT726_RS11155 or AT726_RS07870).

Sulfur metabolism
- 3 Oxidized ferredoxin + 3 H2O + Hydrogen sulfide <=> 3 Reduced ferredoxin + 2 H+ + Sulfite in the cytosol. Sulfite reductase (ferredoxin) (EC 1.8.7.1), encoded by AT726_RS03755.
- H+ + NADPH + Oxidized thioredoxin <=> NADP+ + Reduced thioredoxin in the cytosol. Thioredoxin reductase (EC 1.8.1.9), encoded by AT726_RS07700 or AT726_RS02935.

Urea cycle
- L-Glutamate 5-semialdehyde => 1-Pyrroline-5-carboxylate + H2O + H+ in the cytosol. L-Glutamate 5-Semialdehyde Dehydratase (Spontaneous), no gene assigned.

tRNA Charging
- L-Glutamyl-tRNA(Glu) + H+ + NADPH => L-Glutamate 1-semialdehyde + NADP+ + tRNA (Glu) in the cytosol. glutamyl-tRNA reductase (EC 1.2.1.70), encoded by AT726_RS10190.
- ATP + L-glutamate + tRNA (Glu) => AMP + L-Glutamyl-tRNA(Glu) + Diphosphate in the cytosol. Glutamyl-tRNA synthetase (EC 6.1.1.17), encoded by AT726_RS06580.

Miscellaneous
- CO2 + H2O <=> H+ + Bicarbonate in the cytosol. Carboxylic Acid Dissociation (EC 4.2.1.1), no gene assigned.

Histidine metabolism
- H2O + L-Histidinol phosphate => L-Histidinol + phosphate in the cytosol. histidinol-phosphatase (EC 3.1.3.15), encoded by AT726_RS07385 or AT726_RS00345.
- H2O + imidazole-4-acetaldehyde + NAD+ => 2 H+ + imidazol-4-ylacetate + NADH in the cytosol. Imidazole Acetaldeyde Dehydrogenase (EC 1.2.1.3), encoded by AT726_RS01070.

Nitrogen metabolism
- NADH + 2 Nitric oxide + 2 O2 => H+ + NAD+ + 2 Nitrate in the cytosol. nitric oxide dioxygenase (EC 1.14.12.17), encoded by AT726_RS03900.
- NADPH + 2 Nitric oxide + 2 O2 => H+ + NADP+ + 2 Nitrate in the cytosol. nitric oxide dioxygenase (EC 1.14.12.17), encoded by AT726_RS03900.

Naphthalene degradation
- 2-Methylnaphthalene + Fumarate => Naphthyl-2-methyl-succinic acid in the cytosol. Spore photoproduct lyase (EC 4.1.99.-), encoded by AT726_RS08615.

Oxidative phosphorylation
- H2O + Diphosphate => H+ + 2 phosphate in the cytosol. Inorganic Diphosphatase (EC 3.6.1.1), encoded by AT726_RS07695 or AT726_RS00815 or AT726_RS09095.

Biosynthesis of siderophore group nonribosomal peptides
- Isochorismate => Pyruvate + Salicylic acid, o-Hydroxybenzoic acid in the cytosol. Isochorismate pyruvate-lyase (salicylate-forming) (EC 4.1.99.-), encoded by AT726_RS08615.

ROS detoxification
- 2 H+ + 2 superoxide => Hydrogen peroxide + O2 in the cytosol. Superoxide Dismutase (EC 1.15.1.1), encoded by AT726_RS10600.
- Hydrogen peroxide + Reduced thioredoxin => 2 H2O + Oxidized thioredoxin in the cytosol. hydrogen peroxide reductase (thioredoxin) (EC 1.11.1.7), encoded by AT726_RS09350 or AT726_RS00495.

Lipopolysaccharide biosynthesis
- dTDP-4-dehydro-6-deoxy-L-mannose(2-) + H+ + NADPH <=> dTDP-L-rhamnose + NADP+ in the cytosol. dTDP-4-dehydrorhamnose reductase, reversible (EC 1.1.1.133), encoded by AT726_RS12440.

Nucleotide sugar metabolism
- dTDP-glucose(2-) => dTDP-4-dehydro-6-deoxy-alpha-D-glucose(2-) + H2O in the cytosol. DTDPglucose 4, 6-Dehydratase (EC 4.2.1.46), encoded by AT726_RS05425.

Thiamine metabolism
- ATP + L-cysteine + 1-deoxy-D-xylulose 5-phosphate + L-tyrosine => 4-Hydroxy-benzyl alcohol + 4-Methyl-5-(2-phosphoethyl)-thiazole + L-alanine + AMP + CO2 + H2O + H+ + Diphosphate in the cytosol. thiazole phosphate synthesis, encoded by unknown genes and AT726_RS09900 and unknown gene.
- ATP + Thiamin => AMP + H+ + Thiamine diphosphate in the cytosol. Thiamin Pyrophosphokinase (Ec 2.7.6.2), encoded by AT726_RS01455.

Others
- H2O + Peptide-L-methionine + Oxidized thioredoxin <=> Peptide-L-methionine (R)-S-oxide + Reduced thioredoxin in the cytosol. Peptide-methionine thioredoxin-disulfide S-oxidoreductase, encoded by AT726_RS12370.

Unassigned
- ATP + D-glycerate => 3-Phospho-D-glycerate + ADP + H+ in the cytosol. ATP:(R)-Glycerate 3-Phosphotransferase Ec:2.7.1.31, encoded by AT726_RS10380 or AT726_RS09225.